One subsystem of Lactobacillus plantarum strain RI-203 (Tjmoutinho/Lactobacillus), a genome-scale metabolic model of Lactiplantibacillus plantarum: 3 reactions and 5 genes.
The model file names no subsystems; reactions are grouped by the subsystem or pathway that their identifiers have in BiGG, VMH, KEGG or MetaCyc, so a group may be only a fragment of its pathway.

reaction | equation | compartment | EC | gene rule | PMID
4-hydroxy-5-phenyltetrahydro-1,3-oxazin-2-one:NAD+ oxidoreductase | NAD + 4-Hydroxy-5-phenyltetrahydro-1,3-oxazin-2-one <-> NADH + H+ + 5-Phenyl-1,3-oxazinane-2,4-dione | cytosol | 1.1.1.1 | 1590_._623_._peg_._1375 or 1590_._623_._peg_._1902 or 1590_._623_._peg_._2420 or 1590_._623_._peg_._2906 or 1590_._623_._peg_._746 | -
alcophosphamide:NAD+ oxidoreductase | NADH + H+ + Aldophosphamide <-> NAD + Alcophosphamide | cytosol | 1.1.1.1 | 1590_._623_._peg_._1375 or 1590_._623_._peg_._1902 or 1590_._623_._peg_._2420 or 1590_._623_._peg_._2906 or 1590_._623_._peg_._746 | -
2-phenyl-1,3-propanediol monocarbamate:NAD+ oxidoreductase | NAD + 2-Phenyl-1,3-propanediol monocarbamate <-> NADH + H+ + 3-Carbamoyl-2-phenylpropionaldehyde | cytosol | 1.1.1.1 | 1590_._623_._peg_._1375 or 1590_._623_._peg_._1902 or 1590_._623_._peg_._2420 or 1590_._623_._peg_._2906 or 1590_._623_._peg_._746 | -

Subsystem: Drug metabolism - cytochrome P450